One subsystem of EMBL GEMs Oscillatoria nigro viridis PCC 7112, a genome-scale metabolic model of Oscillatoria nigro viridis PCC 7112: 17 reactions and 13 genes.
The model file names no subsystems; reactions are grouped by the subsystem or pathway that their identifiers have in BiGG, VMH, KEGG or MetaCyc, so a group may be only a fragment of its pathway.

reaction | equation | compartment | EC | gene rule | PMID
Dihydroxy-acid dehydratase (2,3-dihydroxy-3-methylbutanoate) | (R)-2,3-Dihydroxy-3-methylbutanoate -> 3-Methyl-2-oxobutanoate + H2O | cytosol | 4.2.1.9 | WP_015178886.1 or WP_015179301.1 | -
2-isopropylmalate synthase | 3-Methyl-2-oxobutanoate + Acetyl-CoA + H2O -> 3-Carboxy-3-hydroxy-4-methylpentanoate + CoA + H+ | cytosol | 2.3.3.13 | WP_015174514.1 or WP_041622592.1 | -
2-isopropylmalate hydratase | 2-Isopropylmaleate + H2O <-> 3-Carboxy-3-hydroxy-4-methylpentanoate | cytosol | 4.2.1.33 | - | -
Valine transaminase | 2-Oxoglutarate + L-Valine <-> 3-Methyl-2-oxobutanoate + L-Glutamate | cytosol | 2.6.1.6 | WP_015177503.1 | -
Valine-pyruvate aminotransferase | 3-Methyl-2-oxobutanoate + L-Alanine -> Pyruvate + L-Valine | cytosol | 2.6.1.66 | WP_015177192.1 | -
2-aceto-2-hydroxybutanoate synthase | 2-Oxobutanoate + H+ + Pyruvate -> (S)-2-Aceto-2-hydroxybutanoate + CO2 | cytosol | 2.2.1.6 | WP_015174103.1 and WP_015174849.1 and WP_041622928.1 | -
Ketol-acid reductoisomerase (2-Acetolactate) | (S)-2-Aceto-2-hydroxybutanoate + H+ + NADPH <-> (R)-2,3-Dihydroxy-3-methylpentanoate + NADP+ | cytosol | 1.1.1.86 | WP_015175858.1 | -
Dihydroxy-acid dehydratase (2,3-dihydroxy-3-methylpentanoate) | (R)-2,3-Dihydroxy-3-methylpentanoate -> (S)-3-Methyl-2-oxopentanoate + H2O | cytosol | 4.2.1.9 | WP_015178886.1 or WP_015179301.1 | -
Isoleucine transaminase | 2-Oxoglutarate + L-Isoleucine <-> (S)-3-Methyl-2-oxopentanoate + L-Glutamate | cytosol | 2.6.1.42 | WP_015177503.1 | -
Leucine transaminase | 2-Oxoglutarate + L-Leucine <-> 4-Methyl-2-oxopentanoate + L-Glutamate | cytosol | 2.6.1.67 | WP_015177503.1 | -
Leucine transaminase (irreversible) | 4-Methyl-2-oxopentanoate + L-Glutamate -> 2-Oxoglutarate + L-Leucine | cytosol | 2.6.1.67 | WP_015177503.1 | -
Acetolactate synthase | H+ + 2 Pyruvate -> (S)-2-Acetolactate + CO2 | cytosol | 2.2.1.6 | WP_015174103.1 and WP_015174849.1 and WP_041622928.1 | -
Ketol-acid reductoisomerase (2,3-dihydroxy-3-methylbutanoate) | (R)-2,3-Dihydroxy-3-methylbutanoate + NADP+ <-> (S)-2-Acetolactate + H+ + NADPH | cytosol | 1.1.1.86 | WP_015175858.1 | -
3-isopropylmalate dehydrogenase | 3-Carboxy-2-hydroxy-4-methylpentanoate + NAD+ -> 3-Carboxy-4-methyl-2-oxopentanoate + H+ + NADH | cytosol | 1.1.1.85 | WP_015175471.1 | -
2-Oxo-4-methyl-3-carboxypentanoate decarboxylation | 3-Carboxy-4-methyl-2-oxopentanoate + H+ -> 4-Methyl-2-oxopentanoate + CO2 | cytosol | 1.1.1.85 | none (spontaneous) | -
3-isopropylmalate dehydratase | 3-Carboxy-2-hydroxy-4-methylpentanoate <-> 2-Isopropylmaleate + H2O | cytosol | 4.2.1.33 | - | -
L-threonine deaminase | L-Threonine -> 2-Oxobutanoate + Ammonium | cytosol | 4.3.1.19 | WP_015177429.1 or WP_015178385.1 | -

Genes: WP_015174103.1, WP_015174849.1, WP_041622928.1, WP_015178886.1, WP_015179301.1, WP_015177503.1, WP_015175471.1, WP_015174514.1, WP_041622592.1, WP_015175858.1, WP_015177429.1, WP_015178385.1, WP_015177192.1

Subsystem: Valine, leucine, and isoleucine metabolism